One subsystem of AGORA2 Lactococcus lactis subsp lactis KF147, a genome-scale metabolic model of Lactococcus lactis subsp lactis KF147, version 2.01: 4 reactions and 6 genes.
Reactions are grouped by the subsystem they have in other AGORA2 strains.

reaction | equation | compartment | EC | gene rule | PMID
Acetoacetyl Coenzyme A:Acetate Coa-Transferase | Acetoacetate + ATP + CoA -> Acetoacetyl-CoA + AMP + Diphosphate | cytoplasm | 6.2.1.16 | (LLKF_RS09760 or LLKF_RS06535) and unknown gene | -
2-Oxobutanoate formate lyase | 2-Oxobutanoate + CoA -> Formate + Propanoyl-CoA | cytoplasm | 2.3.1.54 | LLKF_RS03330 | -
Phosphate acetyltransferase | phosphate + Propanoyl-CoA -> CoA + Propanoyl phosphate | cytoplasm | 2.3.1.8 | LLKF_RS09075 | -
Propionate kinase | ADP + Propanoyl phosphate <-> ATP + Propionate | cytoplasm | 2.7.2.1 | LLKF_RS11030 or LLKF_RS11025 | -

Genes: LLKF_RS09760, LLKF_RS06535, LLKF_RS03330, LLKF_RS11030, LLKF_RS11025, LLKF_RS09075

Subsystem: Propanoate metabolism